Pathway: Biosynthesis of secondary metabolites - Triplophysa rosa (part 1 of 3)
KEGG pathway tros01110
Organism: Triplophysa rosa (Eukaryotes > Animals > Fishes > Cypriniformes)
Projected from a reference pathway through KEGG orthologs, so not all of it need apply to this organism.
Class: Pathway map

[C5 isoprenoid biosynthesis, mevalonate pathway (module M00095, complete in this genome)]
(1) Acetyl-CoA <=> Acetoacetyl-CoA. 2 Acetyl-CoA <=> CoA + Acetoacetyl-CoA (R00238, EC 2.3.1.16, 2.3.1.9). Catalysed by acetyl-CoA C-acetyltransferase: acat1 (130546531), acat2 (130566407); acetyl-CoA acyltransferase 2: acaa2 (130568146); acetyl-CoA acyltransferase: hadhb (130565765); acetyl-CoA acyltransferase 1: acaa1 (130547381).
(2) Acetoacetyl-CoA + Acetyl-CoA <=> (S)-3-Hydroxy-3-methylglutaryl-CoA. (S)-3-Hydroxy-3-methylglutaryl-CoA + CoA <=> Acetyl-CoA + H2O + Acetoacetyl-CoA (R01978, EC 2.3.3.10). Catalysed by hydroxymethylglutaryl-CoA synthase: hmgcs1 (130545914).
(3) (S)-3-Hydroxy-3-methylglutaryl-CoA <=> (R)-Mevalonate. (R)-Mevalonate + CoA + 2 NADP+ <=> (S)-3-Hydroxy-3-methylglutaryl-CoA + 2 NADPH + 2 H+ (R02082, EC 1.1.1.34). Catalysed by hydroxymethylglutaryl-CoA reductase (NADPH): hmgcra (130550344), hmgcrb (130569927).
(4) (R)-Mevalonate <=> (R)-5-Phosphomevalonate. ATP + (R)-Mevalonate <=> ADP + (R)-5-Phosphomevalonate (R02245, EC 2.7.1.36). Catalysed by mevalonate kinase: mvk (130550264).
(5) (R)-5-Phosphomevalonate <=> (R)-5-Diphosphomevalonate. ATP + (R)-5-Phosphomevalonate <=> ADP + (R)-5-Diphosphomevalonate (R03245, EC 2.7.4.2). Catalysed by phosphomevalonate kinase: pmvk (130557716).
(6) (R)-5-Diphosphomevalonate <=> Isopentenyl diphosphate. ATP + (R)-5-Diphosphomevalonate <=> ADP + Orthophosphate + Isopentenyl diphosphate + CO2 (R01121, EC 4.1.1.33). Catalysed by diphosphomevalonate decarboxylase: mvda (130562492).
(7) Isopentenyl diphosphate <=> Dimethylallyl diphosphate (R01123, EC 5.3.3.2). Catalysed by isopentenyl-diphosphate Delta-isomerase: idi1 (130547106).

[C10-C20 isoprenoid biosynthesis, non-plant eukaryotes (module M00367, complete in this genome)]
(1) Dimethylallyl diphosphate + Isopentenyl diphosphate <=> Geranyl diphosphate. Dimethylallyl diphosphate + Isopentenyl diphosphate <=> Diphosphate + Geranyl diphosphate (R01658, EC 2.5.1.1). Catalysed by farnesyl diphosphate synthase: fdps (130558011); geranylgeranyl diphosphate synthase, type III: ggps1 (130559709).
(2) Geranyl diphosphate + Isopentenyl diphosphate <=> trans,trans-Farnesyl diphosphate. Geranyl diphosphate + Isopentenyl diphosphate <=> Diphosphate + trans,trans-Farnesyl diphosphate (R02003, EC 2.5.1.10). Catalysed by farnesyl diphosphate synthase: fdps; geranylgeranyl diphosphate synthase, type III: ggps1.
(3) trans,trans-Farnesyl diphosphate + Isopentenyl diphosphate <=> Geranylgeranyl diphosphate. trans,trans-Farnesyl diphosphate + Isopentenyl diphosphate <=> Diphosphate + Geranylgeranyl diphosphate (R02061, EC 2.5.1.29). Catalysed by geranylgeranyl diphosphate synthase, type III: ggps1.

[Ergocalciferol biosynthesis, FPP => ergosterol/ergocalciferol (module M00102, partly present)]
(1) trans,trans-Farnesyl diphosphate <=> Presqualene diphosphate. 2 trans,trans-Farnesyl diphosphate <=> Diphosphate + Presqualene diphosphate (R00702, EC 2.5.1.21). Catalysed by farnesyl-diphosphate farnesyltransferase: fdft1 (130565548).
(2) Presqualene diphosphate <=> Squalene. Presqualene diphosphate + NADPH + H+ <=> Diphosphate + Squalene + NADP+ (R02872, EC 2.5.1.21). Catalysed by farnesyl-diphosphate farnesyltransferase: fdft1.
(3) Squalene <=> (S)-2,3-Epoxysqualene. Squalene + Oxygen + [Reduced NADPH---hemoprotein reductase] <=> (S)-2,3-Epoxysqualene + [Oxidized NADPH---hemoprotein reductase] + H2O (R02874, EC 1.14.14.17). Catalysed by squalene monooxygenase: sqlea (130558187).
(4) (S)-2,3-Epoxysqualene <=> Lanosterol (R03199, EC 5.4.99.7). Catalysed by lanosterol synthase: lss (130555680).
(5) Lanosterol <=> 4,4-Dimethyl-5alpha-cholesta-8,14,24-trien-3beta-ol. Lanosterol + 3 [Reduced NADPH---hemoprotein reductase] + 3 Oxygen <=> 4,4-Dimethyl-5alpha-cholesta-8,14,24-trien-3beta-ol + Formate + 3 [Oxidized NADPH---hemoprotein reductase] + 4 H2O (R05640, EC 1.14.14.154). Catalysed by sterol 14alpha-demethylase: cyp51a1 (130567181).
(6) 4,4-Dimethyl-5alpha-cholesta-8,14,24-trien-3beta-ol <=> 14-Demethyllanosterol. 14-Demethyllanosterol + NADP+ <=> 4,4-Dimethyl-5alpha-cholesta-8,14,24-trien-3beta-ol + NADPH + H+ (R05639, EC 1.3.1.70). Catalysed by Delta14-sterol reductase: tm7sf2 (130546030); Delta14-sterol reductase (lamin-B receptor): lbr (130565790).
(7) 14-Demethyllanosterol <=> 4alpha-Methylzymosterol-4-carboxylate. 14-Demethyllanosterol + 6 Ferrocytochrome b5 + 3 Oxygen + 6 H+ <=> 4alpha-Methylzymosterol-4-carboxylate + 6 Ferricytochrome b5 + 4 H2O (R07509, EC 1.14.18.9). Catalysed by methylsterol monooxygenase: msmo1 (130553334).
(8) 4alpha-Methylzymosterol-4-carboxylate <=> 3-Keto-4-methylzymosterol. 4alpha-Methylzymosterol-4-carboxylate + NADP+ <=> 3-Keto-4-methylzymosterol + NADPH + H+ + CO2 (R07494, EC 1.1.1.170). Catalysed by sterol-4alpha-carboxylate 3-dehydrogenase (decarboxylating): nsdhl (130563468).
(9) 3-Keto-4-methylzymosterol <=> 4alpha-Methylzymosterol. 3-Keto-4-methylzymosterol + NADPH + H+ <=> 4alpha-Methylzymosterol + NADP+ (R07495, EC 1.1.1.270). Catalysed by 17beta-estradiol 17-dehydrogenase / 3beta-hydroxysteroid 3-dehydrogenase: hsd17b7 (130557250).
(10) 4alpha-Methylzymosterol <=> 4alpha-Carboxy-5alpha-cholesta-8,24-dien-3beta-ol. 4alpha-Methylzymosterol + 6 Ferrocytochrome b5 + 3 Oxygen + 6 H+ <=> 4alpha-Carboxy-5alpha-cholesta-8,24-dien-3beta-ol + 6 Ferricytochrome b5 + 4 H2O (R12403, EC 1.14.18.9). Catalysed by methylsterol monooxygenase: msmo1.
(11) 4alpha-Carboxy-5alpha-cholesta-8,24-dien-3beta-ol <=> Zymosterone. 4alpha-Carboxy-5alpha-cholesta-8,24-dien-3beta-ol + NADP+ <=> Zymosterone + NADPH + H+ + CO2 (R12404, EC 1.1.1.170). Catalysed by sterol-4alpha-carboxylate 3-dehydrogenase (decarboxylating): nsdhl.
(12) Zymosterone <=> Zymosterol. Zymosterone + NADPH + H+ <=> Zymosterol + NADP+ (R12405, EC 1.1.1.270). Catalysed by 17beta-estradiol 17-dehydrogenase / 3beta-hydroxysteroid 3-dehydrogenase: hsd17b7.
(13) Zymosterol <=> Fecosterol. Reaction R04427. No gene is listed for this step.
(14) Fecosterol => Episterol. Reaction R07497. No gene is listed for this step.
(15) Episterol <=> 5-Dehydroepisterol. Episterol + 2 Ferrocytochrome b5 + Oxygen + 2 H+ <=> 5-Dehydroepisterol + 2 Ferricytochrome b5 + 2 H2O (R07491, EC 1.14.19.20). Catalysed by Delta7-sterol 5-desaturase: sc5d (130570210).
(16) 5-Dehydroepisterol <=> Ergosta-5,7,22,24(28)-tetraen-3beta-ol. Reaction R07506. No gene is listed for this step.
(17) Ergosta-5,7,22,24(28)-tetraen-3beta-ol <=> Ergosterol. Reaction R05641. No gene is listed for this step.
(18) Ergosterol => Vitamin D2. Ergosterol + hn <=> Vitamin D2 (R03677). Non-enzymatic.

[Photorespiration (module M00532, partly present)]
(1) D-Ribulose 1,5-bisphosphate <=> 2-Phosphoglycolate + 3-Phospho-D-glycerate. Reaction R03140. No gene is listed for this step.
(2) 2-Phosphoglycolate <=> Glycolate. 2-Phosphoglycolate + H2O <=> Glycolate + Orthophosphate (R01334, EC 3.1.3.18). Catalysed by phosphoglycolate phosphatase: pgp (130568850).
(3) Glycolate + Oxygen <=> Glyoxylate + Hydrogen peroxide (R00475, EC 1.1.3.15). Catalysed by (S)-2-hydroxy-acid oxidase: hao2 (130555871), hao1 (130560374).
(4) Hydrogen peroxide <=> Oxygen. 2 Hydrogen peroxide <=> Oxygen + 2 H2O (R00009, EC 1.11.1.6). Catalysed by catalase: 130552052, 130552079.
(5) From the product of step 3: Glyoxylate + L-Glutamate <=> 2-Oxoglutarate + Glycine. Glycine + 2-Oxoglutarate <=> Glyoxylate + L-Glutamate (R00372, EC 2.6.1.44). Catalysed by alanine-glyoxylate transaminase / (R)-3-amino-2-methylpropionate-pyruvate transaminase: agxt2 (130570453); alanine-glyoxylate transaminase / serine-glyoxylate transaminase / serine-pyruvate transaminase: agxta (130551094), agxtb (130554847).
  Alternative to step 5: Glyoxylate => Glycine. L-Alanine + Glyoxylate <=> Pyruvate + Glycine (R00369, EC 2.6.1.44). Catalysed by alanine-glyoxylate transaminase / (R)-3-amino-2-methylpropionate-pyruvate transaminase: agxt2; alanine-glyoxylate transaminase / serine-glyoxylate transaminase / serine-pyruvate transaminase: agxta, agxtb.
(6) Glycine <=> L-Serine. 5,10-Methylenetetrahydrofolate + Glycine + H2O <=> Tetrahydrofolate + L-Serine (R00945, EC 2.1.2.1). Catalysed by glycine hydroxymethyltransferase: 130548559, shmt2 (130557181), shmt1 (130561587).
(7) L-Serine + Glyoxylate <=> Hydroxypyruvate + Glycine (R00588, EC 2.6.1.45). Catalysed by alanine-glyoxylate transaminase / serine-glyoxylate transaminase / serine-pyruvate transaminase: agxta, agxtb.
(8) Hydroxypyruvate <=> D-Glycerate. D-Glycerate + NAD+ <=> Hydroxypyruvate + NADH + H+ (R01388, EC 1.1.1.81). Catalysed by glyoxylate/hydroxypyruvate reductase: grhprb (130553395), grhpra (130563738). Alternatively: D-Glycerate + NADP+ <=> Hydroxypyruvate + NADPH + H+ (R01392, EC 1.1.1.79, 1.1.1.81). Catalysed by glyoxylate/hydroxypyruvate reductase: grhprb, grhpra.
(9) D-Glycerate <=> 3-Phospho-D-glycerate. Reaction R01514. No gene is listed for this step.
(10) From the product of step 7: Glycine <=> Ammonia. Glycine + Tetrahydrofolate + NAD+ <=> 5,10-Methylenetetrahydrofolate + Ammonia + CO2 + NADH + H+ (R01221, EC 1.4.1.27). Catalysed by glycine cleavage system P protein (glycine dehydrogenase): gldc (130564798); dihydrolipoyl dehydrogenase: dldh (130551749); glycine cleavage system T protein (aminomethyltransferase): amt (130567858); glycine cleavage system H protein: gcshb (130561014), gcsha (130562906).

[Heme biosynthesis, plants and bacteria, glutamate => heme (module M00121, partly present)]
(1) L-Glutamate <=> L-Glutamyl-tRNA(Glu). tRNA(Glu) + L-Glutamate + ATP <=> L-Glutamyl-tRNA(Glu) + Diphosphate + AMP (R05578, EC 6.1.1.17). Catalysed by glutamyl-tRNA synthetase: ears2 (130552472); bifunctional glutamyl/prolyl-tRNA synthetase: eprs1 (130551660).
(2) L-Glutamyl-tRNA(Glu) <=> (S)-4-Amino-5-oxopentanoate. Reaction R04109. No gene is listed for this step.
(3) (S)-4-Amino-5-oxopentanoate <=> 5-Aminolevulinate. Reaction R02272. No gene is listed for this step.
(4) 5-Aminolevulinate <=> Porphobilinogen. 2 5-Aminolevulinate <=> Porphobilinogen + 2 H2O (R00036, EC 4.2.1.24). Catalysed by porphobilinogen synthase: alad (130550424).
(5) Porphobilinogen <=> Hydroxymethylbilane. 4 Porphobilinogen + H2O <=> Hydroxymethylbilane + 4 Ammonia (R00084, EC 2.5.1.61). Catalysed by hydroxymethylbilane synthase: hmbsa (130547644), hmbsb (130564716).
(6) Hydroxymethylbilane <=> Uroporphyrinogen III. Reaction R03165. No gene is listed for this step.
(7) Uroporphyrinogen III <=> Coproporphyrinogen III. Uroporphyrinogen III <=> Coproporphyrinogen III + 4 CO2 (R03197, EC 4.1.1.37). Catalysed by uroporphyrinogen decarboxylase: urod (130554499).
(8) Coproporphyrinogen III <=> Protoporphyrinogen IX. Coproporphyrinogen III + Oxygen <=> Protoporphyrinogen IX + 2 CO2 + 2 H2O (R03220, EC 1.3.3.3). Catalysed by coproporphyrinogen III oxidase: cpox (130567831).
(9) Protoporphyrinogen IX <=> Protoporphyrin. Protoporphyrinogen IX + 3 Oxygen <=> Protoporphyrin + 3 Hydrogen peroxide (R03222, EC 1.3.3.4). Catalysed by protoporphyrinogen/coproporphyrinogen III oxidase: ppox (130558589).
(10) Protoporphyrin <=> Heme. Protoporphyrin + Fe2+ <=> Heme + 2 H+ (R00310, EC 4.98.1.1). Catalysed by protoporphyrin/coproporphyrin ferrochelatase: fech (130570635).

[Ornithine-ammonia cycle (module M00978, partly present)]
(1) Ammonia <=> L-Glutamine. ATP + L-Glutamate + Ammonia <=> ADP + Orthophosphate + L-Glutamine (R00253, EC 6.3.1.2). Catalysed by glutamine synthetase: 130545767, glula (130554845), 130569764, 130569862.
(2) L-Glutamine <=> Carbamoyl phosphate. 2 ATP + L-Glutamine + HCO3- + H2O <=> 2 ADP + Orthophosphate + L-Glutamate + Carbamoyl phosphate (R00575, EC 6.3.5.5). Catalysed by carbamoyl-phosphate synthase / aspartate carbamoyltransferase / dihydroorotase: cad (130565431).
(3) Carbamoyl phosphate <=> L-Citrulline. Carbamoyl phosphate + L-Ornithine <=> Orthophosphate + L-Citrulline (R01398, EC 2.1.3.3). Catalysed by ornithine carbamoyltransferase: otc (130548564).
(4) L-Citrulline <=> N-(L-Arginino)succinate. ATP + L-Citrulline + L-Aspartate <=> AMP + Diphosphate + N-(L-Arginino)succinate (R01954, EC 6.3.4.5). Catalysed by argininosuccinate synthase: ass1 (130570984).
(5) N-(L-Arginino)succinate <=> L-Arginine. N-(L-Arginino)succinate <=> Fumarate + L-Arginine (R01086, EC 4.3.2.1). Catalysed by argininosuccinate lyase: asl (130570258).
(6) L-Arginine <=> CO2 + Ammonia. Reaction R13308. No gene is listed for this step.

[Glyoxylate cycle (module M00012, partly present)]
(1) Acetyl-CoA + Oxaloacetate <=> Citrate. Citrate + CoA <=> Acetyl-CoA + H2O + Oxaloacetate (R00351, EC 2.3.3.1). Catalysed by citrate synthase: cs (130544906).
(2) Citrate <=> cis-Aconitate. Citrate <=> cis-Aconitate + H2O (R01325, EC 4.2.1.3). Catalysed by aconitate hydratase: aco1 (130552391), aco2 (130569027).
(3) cis-Aconitate <=> Isocitrate. Isocitrate <=> cis-Aconitate + H2O (R01900, EC 4.2.1.3). Catalysed by aconitate hydratase: aco1, aco2.
(4) Isocitrate <=> Glyoxylate. Reaction R00479. No gene is listed for this step.
(5) Acetyl-CoA + Glyoxylate => (S)-Malate. Reaction R00472 or R00473 then R10612. No gene is listed for this step.
(6) (S)-Malate <=> Oxaloacetate. (S)-Malate + NAD+ <=> Oxaloacetate + NADH + H+ (R00342, EC 1.1.1.37). Catalysed by malate dehydrogenase: mdh1aa (130553452), mdh1ab (130560574); malate dehydrogenase: mdh2 (130546071).

[Further reactions]
  Obtusifoliol <=> 4alpha-Methyl-5alpha-ergosta-8,14,24(28)-trien-3beta-ol. Obtusifoliol + 3 [Reduced NADPH---hemoprotein reductase] + 3 Oxygen <=> 4alpha-Methyl-5alpha-ergosta-8,14,24(28)-trien-3beta-ol + Formate + 3 [Oxidized NADPH---hemoprotein reductase] + 4 H2O (R05731, EC 1.14.14.154). Catalysed by sterol 14alpha-demethylase: cyp51a1.
  4alpha-Methyl-5alpha-ergosta-8,14,24(28)-trien-3beta-ol <=> 4alpha-Methylfecosterol. 4alpha-Methyl-5alpha-ergosta-8,14,24(28)-trien-3beta-ol + NADPH + H+ <=> 4alpha-Methylfecosterol + NADP+ (R07483, EC 1.3.1.70). Catalysed by Delta14-sterol reductase: tm7sf2.
  4alpha-Methylfecosterol <=> 24-Methylenelophenol (R07484, EC 5.3.3.5). Catalysed by cholestenol Delta-isomerase: ebp (130545025).
  Delta7-Avenasterol <=> 5-Dehydroavenasterol. Delta7-Avenasterol + 2 Ferrocytochrome b5 + Oxygen + 2 H+ <=> 5-Dehydroavenasterol + 2 Ferricytochrome b5 + 2 H2O (R07486, EC 1.14.19.20). Catalysed by Delta7-sterol 5-desaturase: sc5d.
  5-Dehydroavenasterol <=> Isofucosterol (R07487, EC 1.3.1.21). Catalysed by 7-dehydrocholesterol reductase: dhcr7 (130555939).
  Isofucosterol <=> beta-Sitosterol. Isofucosterol + NADPH + H+ <=> beta-Sitosterol + NADP+ (R07488, EC 1.3.1.-). Catalysed by Delta24-sterol reductase: dhcr24 (130565532).
  5-Dehydroepisterol <=> 24-Methylenecholesterol (R07492, EC 1.3.1.21). Catalysed by 7-dehydrocholesterol reductase: dhcr7.
  24-Methylenecholesterol <=> Campesterol. 24-Methylenecholesterol + NADPH + H+ <=> Campesterol + NADP+ (R07493, EC 1.3.1.-). Catalysed by Delta24-sterol reductase: dhcr24.
  OPC8-CoA <=> trans-2-Enoyl-OPC8-CoA. OPC8-CoA + FAD <=> trans-2-Enoyl-OPC8-CoA + FADH2 (R07888, EC 1.3.3.6). Catalysed by acyl-CoA oxidase: acox3 (130554430), acox1 (130559055).
  3-Oxo-OPC8-CoA <=> OPC6-CoA. OPC6-CoA + Acetyl-CoA <=> CoA + 3-Oxo-OPC8-CoA (R07891, EC 2.3.1.16). Catalysed by acetyl-CoA acyltransferase 1: acaa1.
  OPC6-CoA <=> trans-2-Enoyl-OPC6-CoA. OPC6-CoA + FAD <=> trans-2-Enoyl-OPC6-CoA + FADH2 (R07892, EC 1.3.3.6). Catalysed by acyl-CoA oxidase: acox3, acox1.
  3-Oxo-OPC6-CoA <=> OPC4-CoA. OPC4-CoA + Acetyl-CoA <=> CoA + 3-Oxo-OPC6-CoA (R07895, EC 2.3.1.16). Catalysed by acetyl-CoA acyltransferase 1: acaa1.
  OPC4-CoA <=> trans-2-Enoyl-OPC4-CoA. OPC4-CoA + FAD <=> trans-2-Enoyl-OPC4-CoA + FADH2 (R07896, EC 1.3.3.6). Catalysed by acyl-CoA oxidase: acox3, acox1.
  3-Oxo-OPC4-CoA <=> (+)-7-Isojasmonic acid CoA. (+)-7-Isojasmonic acid CoA + Acetyl-CoA <=> CoA + 3-Oxo-OPC4-CoA (R07899, EC 2.3.1.16). Catalysed by acetyl-CoA acyltransferase 1: acaa1.
  3-Methyl-2-oxobutanoic acid <=> L-Valine. L-Valine + 2-Oxoglutarate <=> 3-Methyl-2-oxobutanoic acid + L-Glutamate (R01214, EC 2.6.1.42). Catalysed by branched-chain amino acid aminotransferase: bcat1 (130548121), bcat2 (130561637).
  (S)-3-Methyl-2-oxopentanoic acid <=> L-Isoleucine. L-Isoleucine + 2-Oxoglutarate <=> (S)-3-Methyl-2-oxopentanoic acid + L-Glutamate (R02199, EC 2.6.1.42). Catalysed by branched-chain amino acid aminotransferase: bcat1, bcat2.
  alpha-D-Sedoheptulopyranose 7-phosphate <=> 2-epi-5-epi-Valiolone. alpha-D-Sedoheptulopyranose 7-phosphate <=> 2-epi-5-epi-Valiolone + Orthophosphate (R10937, EC 4.2.3.152). Catalysed by 2-epi-5-epi-valiolone synthase: eevs (130557037).
  Riboflavin <=> FMN. ATP + Riboflavin <=> ADP + FMN (R00549, EC 2.7.1.26). Catalysed by riboflavin kinase: rfk (130568091).
  FMN <=> FAD. ATP + FMN <=> Diphosphate + FAD (R00161, EC 2.7.7.2). Catalysed by FAD synthetase: flad1 (130558307).
  4-Hydroxybenzoate + all-trans-Polyprenyl diphosphate <=> 4-Hydroxy-3-polyprenylbenzoate. all-trans-Polyprenyl diphosphate + 4-Hydroxybenzoate <=> 4-Hydroxy-3-polyprenylbenzoate + Diphosphate (R05000, EC 2.5.1.39). Catalysed by 4-hydroxybenzoate polyprenyltransferase: coq2 (130564846).
  2-Methoxy-6-all-trans-polyprenyl-1,4-benzoquinol <=> 5-Methoxy-2-methyl-3-(all-trans-polyprenyl)benzene-1,4-diol. S-Adenosyl-L-methionine + 2-Methoxy-6-all-trans-polyprenyl-1,4-benzoquinol <=> S-Adenosyl-L-homocysteine + 5-Methoxy-2-methyl-3-(all-trans-polyprenyl)benzene-1,4-diol (R09737, EC 2.1.1.201). Catalysed by 2-methoxy-6-polyprenyl-1,4-benzoquinol methylase: coq5 (130569486).
  5-Methoxy-2-methyl-3-(all-trans-polyprenyl)benzene-1,4-diol <=> 3-Demethylubiquinol. 5-Methoxy-2-methyl-3-(all-trans-polyprenyl)benzene-1,4-diol + Reduced acceptor + Oxygen <=> 3-Demethylubiquinol + Acceptor + H2O (R12067, EC 1.14.99.60). Catalysed by 3-demethoxyubiquinol 3-hydroxylase: coq7 (130556821).
  D-Fructose 6-phosphate <=> D-Mannose 6-phosphate. D-Mannose 6-phosphate <=> D-Fructose 6-phosphate (R00772, EC 5.3.1.8). Catalysed by mannose-6-phosphate isomerase: mpi (130550086).
  D-Mannose 6-phosphate <=> D-Mannose 1-phosphate (R01818, EC 5.4.2.8). Catalysed by phosphomannomutase: pmm1 (130550560), pmm2 (130552595).
  D-Mannose 1-phosphate <=> GDP-mannose. GTP + D-Mannose 1-phosphate <=> Diphosphate + GDP-mannose (R00885, EC 2.7.7.13). Catalysed by mannose-1-phosphate guanylyltransferase: gmppb (130548728), gmppaa (130556166), gmppab (130556756).
  L-Galactose <=> L-Galactono-1,4-lactone. L-Galactose + NAD+ <=> L-Galactono-1,4-lactone + NADH + H+ (R07675, EC 1.1.1.122). Catalysed by D-threo-aldose 1-dehydrogenase: hsd17b14 (130561645).
  Glycine <=> 5-Aminolevulinate. Succinyl-CoA + Glycine <=> 5-Aminolevulinate + CoA + CO2 (R00830, EC 2.3.1.37). Catalysed by 5-aminolevulinate synthase: alas2 (130567609), alas1 (130571536).
  L-Methionine <=> S-Adenosyl-L-methionine. Orthophosphate + Diphosphate + S-Adenosyl-L-methionine <=> ATP + L-Methionine + H2O (R00177, EC 2.5.1.6). Catalysed by S-adenosylmethionine synthetase: mat2aa (130546092), mat2al (130550301), mat1a (130559767), mat2b (130570183).
  L-Tryptophan <=> Tryptamine. L-Tryptophan <=> Tryptamine + CO2 (R00685, EC 4.1.1.105, 4.1.1.28). Catalysed by aromatic-L-amino-acid/L-tryptophan decarboxylase: ddc (130558637).
  Amylose <=> Starch (R02110, EC 2.4.1.18). Catalysed by 1,4-alpha-glucan branching enzyme: gbe1b (130564660).
  L-Aspartate <=> beta-Alanine. L-Aspartate <=> beta-Alanine + CO2 (R00489, EC 4.1.1.11, 4.1.1.15). Catalysed by glutamate decarboxylase: gad2 (130547015), gad3 (130554394), gad1a (130556007), gad1b (130556953); sulfinoalanine decarboxylase / aspartate 1-decarboxylase: csad (130544961).
  dTDP-glucose <=> dTDP-4-oxo-6-deoxy-D-glucose. dTDP-glucose <=> dTDP-4-oxo-6-deoxy-D-glucose + H2O (R06513, EC 4.2.1.46). Catalysed by dTDP-glucose 4,6-dehydratase: 130556893.
  Phenylpyruvate <=> L-Phenylalanine. L-Phenylalanine + 2-Oxoglutarate <=> Phenylpyruvate + L-Glutamate (R00694, EC 2.6.1.1, 2.6.1.5). Catalysed by tyrosine aminotransferase: tat (130563217); aspartate aminotransferase, cytoplasmic: got1 (130559666), got1l1 (130568332); aspartate aminotransferase, mitochondrial: got2b (130559128), got2a (130563059).
  24-Methylenecholesterol <=> 24-epi-Campesterol. 24-Methylenecholesterol + NADPH + H+ <=> 24-epi-Campesterol + NADP+ (R11096, EC 1.3.1.-). Catalysed by Delta24-sterol reductase: dhcr24.
  trans,trans-Farnesyl diphosphate <=> ditrans,polycis-Polyprenyl diphosphate. trans,trans-Farnesyl diphosphate + n Isopentenyl diphosphate <=> ditrans,polycis-Polyprenyl diphosphate + n Diphosphate (R05556, EC 2.5.1.87). Catalysed by ditrans,polycis-polyprenyl diphosphate synthase: dhdds (130557410); dehydrodolichyl diphosphate syntase complex subunit NUS1: nus1 (130565782).
  trans,trans-Farnesyl diphosphate <=> all-trans-Decaprenyl diphosphate. trans,trans-Farnesyl diphosphate + 7 Isopentenyl diphosphate <=> all-trans-Decaprenyl diphosphate + 7 Diphosphate (R09249, EC 2.5.1.91). Catalysed by decaprenyl-diphosphate synthase subunit 1: pdss1 (130547385); decaprenyl-diphosphate synthase subunit 2: pdss2 (130559760).
  trans,trans-Farnesyl diphosphate <=> S-Farnesyl protein. trans,trans-Farnesyl diphosphate + Protein-cysteine <=> S-Farnesyl protein + Diphosphate (R09844, EC 2.5.1.58). Catalysed by protein farnesyltransferase subunit beta: fntb (130565563); protein farnesyltransferase/geranylgeranyltransferase type-1 subunit alpha: fnta (130564161).
  S-Farnesyl protein <=> Protein C-terminal S-farnesyl-L-cysteine. S-Farnesyl protein + H2O <=> Protein C-terminal S-farnesyl-L-cysteine + Peptide (R09845, EC 3.4.24.84). Catalysed by STE24 endopeptidase: zmpste24 (130560236); intramembrane prenyl-peptidase: rce1a (130568199).
  Protein C-terminal S-farnesyl-L-cysteine <=> Protein C-terminal S-farnesyl-L-cysteine methyl ester. S-Adenosyl-L-methionine + Protein C-terminal S-farnesyl-L-cysteine <=> S-Adenosyl-L-homocysteine + Protein C-terminal S-farnesyl-L-cysteine methyl ester (R04496, EC 2.1.1.100). Catalysed by protein-S-isoprenylcysteine O-methyltransferase: icmt (130571797).
  Farnesylcysteine <=> 2-trans,6-trans-Farnesal. Farnesylcysteine + Oxygen + H2O <=> 2-trans,6-trans-Farnesal + L-Cysteine + Hydrogen peroxide (R09562, EC 1.8.3.5, 1.8.3.6). Catalysed by prenylcysteine oxidase / farnesylcysteine lyase: pcyox1 (130545669).
  Lanosterol <=> 4,4-Dimethyl-5alpha-cholesta-8,14,24-trien-3beta-ol. Lanosterol + 6 Reduced ferredoxin + 6 H+ + 3 Oxygen <=> 4,4-Dimethyl-5alpha-cholesta-8,14,24-trien-3beta-ol + Formate + 6 Oxidized ferredoxin + 4 H2O (R12323, EC 1.14.15.36). Catalysed by sterol 14alpha-demethylase: cyp51a1.
  Zymosterol <=> 5alpha-Cholest-8-en-3beta-ol. Zymosterol + NADPH + H+ <=> 5alpha-Cholest-8-en-3beta-ol + NADP+ (R07498, EC 1.3.1.72). Catalysed by Delta24-sterol reductase: dhcr24.
  Acyl-carrier protein + Malonyl-CoA <=> Malonyl-[acyl-carrier protein]. Malonyl-CoA + Acyl-carrier protein <=> CoA + Malonyl-[acyl-carrier protein] (R01626, EC 2.3.1.39). Catalysed by [acyl-carrier-protein] S-malonyltransferase: mcat (130548174).
  Acetyl-CoA + Oxaloacetate <=> Citrate. ATP + Citrate + CoA <=> ADP + Orthophosphate + Acetyl-CoA + Oxaloacetate (R00352, EC 2.3.3.8). Catalysed by ATP citrate (pro-S)-lyase: aclya (130562108).
  Acetyl-CoA <=> Malonyl-CoA. ATP + Acetyl-CoA + HCO3- <=> ADP + Orthophosphate + Malonyl-CoA (R00742, EC 6.4.1.2). Catalysed by acetyl-CoA carboxylase / biotin carboxylase 2: acacb (130565610); acetyl-CoA carboxylase / biotin carboxylase 1: acaca (130565482).
  Acetaldehyde <=> Acetate. Acetaldehyde + NAD+ + H2O <=> Acetate + NADH + H+ (R00710, EC 1.2.1.3). Catalysed by aldehyde dehydrogenase (NAD+): 130553804, aldh16a1 (130561684), 130562496, aldh3a2a (130564399), aldh3a1 (130564790), 130568833, aldh3a2b (130570191), 130570254; aldehyde dehydrogenase family 9 member A1: aldh9a1b (130554689), 130568025; aldehyde dehydrogenase family 7 member A1: aldh7a1 (130545763).
  Acetate <=> Acetyl-CoA. ATP + Acetate + CoA <=> AMP + Diphosphate + Acetyl-CoA (R00235, EC 6.2.1.1). Catalysed by acetyl-CoA synthetase: acss2 (130545043), acss2l (130554851), acss1 (130559941).
  Propanoyl-CoA + Acetyl-CoA <=> 2-Methylacetoacetyl-CoA. Propanoyl-CoA + Acetyl-CoA <=> CoA + 2-Methylacetoacetyl-CoA (R00927, EC 2.3.1.16). Catalysed by acetyl-CoA acyltransferase 2: acaa2; acetyl-CoA acyltransferase: hadhb; acetyl-CoA acyltransferase 1: acaa1.
  cis-beta-D-Glucosyl-2-hydroxycinnamate <=> cis-2-Hydroxycinnamate. cis-beta-D-Glucosyl-2-hydroxycinnamate + H2O <=> cis-2-Hydroxycinnamate + D-Glucose (R04998, EC 3.2.1.21). Catalysed by beta-glucosidase: gba3 (130555513).
  Acetaldehyde <=> Acetate. Acetaldehyde + NADP+ + H2O <=> Acetate + NADPH + H+ (R00711, EC 1.2.1.5). Catalysed by aldehyde dehydrogenase (NAD(P)+): aldh3b1 (130561200).
  Very-long-chain acyl-CoA + Malonyl-CoA <=> Very-long-chain 3-oxoacyl-CoA. Very-long-chain acyl-CoA + Malonyl-CoA <=> Very-long-chain 3-oxoacyl-CoA + CO2 + CoA (R10825, EC 2.3.1.199). Catalysed by elongation of very long chain fatty acids protein 6: elovl6l (130559242), elovl6 (130564281); elongation of very long chain fatty acids protein 2: elovl2 (130546814); elongation of very long chain fatty acids protein 5: elovl5 (130559448); elongation of very long chain fatty acids protein 1: elovl1a (130554784), elovl1b (130570992); elongation of very long chain fatty acids protein 4: elovl4a (130558663), elovl8b (130568471), elovl4b (130571924); elongation of very long chain fatty acids protein 7: elovl7b (130546494), elovl7a (130568543).
  Malonyl-CoA <=> Dodecanoyl-[acyl-carrier protein]. Malonyl-CoA + Acetyl-CoA <=> Dodecanoyl-[acyl-carrier protein] (R11671). Catalysed by [acyl-carrier-protein] S-malonyltransferase: mcat.
  4-Hydroxybenzoate + all-trans-Nonaprenyl diphosphate <=> 3-Nonaprenyl-4-hydroxybenzoate. all-trans-Nonaprenyl diphosphate + 4-Hydroxybenzoate <=> Diphosphate + 3-Nonaprenyl-4-hydroxybenzoate (R07273, EC 2.5.1.39). Catalysed by 4-hydroxybenzoate polyprenyltransferase: coq2.
  (9Z,12Z,15Z)-Octadecatrienoic acid <=> Stearidonic acid. (9Z,12Z,15Z)-Octadecatrienoic acid + Reduced acceptor + Oxygen <=> Stearidonic acid + Acceptor + 2 H2O (R07861, EC 1.14.19.-). Catalysed by acyl-CoA 6-desaturase (Delta-6 desaturase): fads2 (130551795).
  L-Aspartate <=> Oxaloacetate. L-Aspartate + 2-Oxoglutarate <=> Oxaloacetate + L-Glutamate (R00355, EC 2.6.1.1). Catalysed by aspartate aminotransferase, cytoplasmic: got1, got1l1; aspartate aminotransferase, mitochondrial: got2b, got2a.
